Cardiolipin Biosynthesis CL(i-13:0/16:0/16:0/18:0) (SMP0315323)

Organism: Mus musculus
Category: Metabolite Pathway / Metabolic

Description:
Cardiolipin (CL) is an important component of the inner mitochondrial membrane where it constitutes about 20% of the total lipid composition. It is essential for the optimal function of numerous enzymes that are involved in mitochondrial energy metabolism (Wikipedia). Cardiolipin biosynthesis occurs mainly in the mitochondria, but there also exists an alternative synthesis route for CDP-diacylglycerol that takes place in the endoplasmic reticulum. This second route may supplement this pathway. All membrane-localized enzymes are coloured dark green in the image. First, dihydroxyacetone phosphate (or glycerone phosphate) from glycolysis is used by the cytosolic enzyme glycerol-3-phosphate dehydrogenase [NAD(+)] to synthesize sn-glycerol 3-phosphate. Second, the mitochondrial outer membrane enzyme glycerol-3-phosphate acyltransferase esterifies an acyl-group to the sn-1 position of sn-glycerol 3-phosphate to form 1-acyl-sn-glycerol 3-phosphate (lysophosphatidic acid or LPA). Third, the enzyme 1-acyl-sn-glycerol-3-phosphate acyltransferase converts LPA into phosphatidic acid (PA or 1,2-diacyl-sn-glycerol 3-phosphate) by esterifying an acyl-group to the sn-2 position of the glycerol backbone. PA is then transferred to the inner mitochondrial membrane to continue cardiolipin synthesis. Fourth, magnesium-dependent phosphatidate cytidylyltransferase catalyzes the conversion of PA into CDP-diacylglycerol. Fifth, CDP-diacylglycerol--glycerol-3-phosphate 3-phosphatidyltransferase synthesizes phosphatidylglycerophosphate (PGP). Sixth, phosphatidylglycerophosphatase and protein-tyrosine phosphatase dephosphorylates PGP to form phosphatidylglycerol (PG). Last, cardiolipin synthase catalyzes the synthesis of cardiolipin by transferring a phosphatidyl group from a second CDP-diacylglycerol to PG. It requires a divalent metal cation cofactor.

References:
PMID 3027100, PMID 3755721, PMID 3015943, PMID 1721057, PMID 16682971, PMID 16141072